Amino sugar and nucleotide sugar metabolism in an organism or community that the file does not name
Subsystem of bin6.mdl (vicru93/Community-scale-metabolic-modelling-in-AD), a genome-scale metabolic model of an organism or community that the file does not name. It holds 12 reactions and 33 genes.
The model file names no subsystems; reactions are grouped by the subsystem or pathway that their identifiers have in BiGG, VMH, KEGG or MetaCyc, so a group may be only a fragment of its pathway.

1. N-acetylmuramate 6-phosphate hydro-lyase (N-acetyl-D-glucosamine 6-phosphate forming), EC 4.2.1.126
   H2O + MurNAc 6-phosphate <-> H+ + D-Lactate + N-Acetyl-D-glucosamine 6-phosphate  (cytosol)
   Genes: bin6.fa_assembly.RAST.CDS.1567

2. N-Acetyl-D-glucosamine-6-phosphate amidohydrolase, EC 3.5.1.25
   H2O + N-Acetyl-D-glucosamine 6-phosphate <-> Acetate + D-Glucosamine phosphate  (cytosol)
   Genes: bin6.fa_assembly.RAST.CDS.1346_mRNA and bin6.fa_assembly.RAST.CDS.2888_mRNA and bin6.fa_assembly.RAST.CDS.2888 and bin6.fa_assembly.RAST.CDS.1346

3. D-glucosamine-6-phosphate aminohydrolase (ketol isomerizing), EC 3.5.99.6
   H2O + D-Glucosamine phosphate -> NH3 + D-fructose-6-phosphate  (cytosol)
   Genes: bin6.fa_assembly.RAST.CDS.1663 and bin6.fa_assembly.RAST.CDS.1347_mRNA and bin6.fa_assembly.RAST.CDS.2817_mRNA and bin6.fa_assembly.RAST.CDS.1663_mRNA and bin6.fa_assembly.RAST.CDS.2770_mRNA and bin6.fa_assembly.RAST.CDS.1347 and bin6.fa_assembly.RAST.CDS.2770 and bin6.fa_assembly.RAST.CDS.2817

4. D-Glucosamine 1-phosphate 1,6-phosphomutase, EC 5.4.2.10
   D-Glucosamine1-phosphate <-> D-Glucosamine phosphate  (cytosol)
   Genes: bin6.fa_assembly.RAST.CDS.2588 and bin6.fa_assembly.RAST.CDS.2588_mRNA

5. UDP-N-acetylmuramate:NADP+ oxidoreductase, EC 1.3.1.98, 1.1.1.158
   NADP + UDP-MurNAc <-> NADPH + H+ + UDP-N-acetylglucosamine enolpyruvate  (cytosol)
   Genes: (bin6.fa_assembly.RAST.CDS.2507 and bin6.fa_assembly.RAST.CDS.2507_mRNA) or bin6.fa_assembly.RAST.CDS.2507

6. chitobiose N-acetylglucosaminohydrolase, EC 3.2.1.52
   H2O + Chitobiose -> 2 N-Acetyl-D-glucosamine  (cytosol)
   Genes: (bin6.fa_assembly.RAST.CDS.1565 and bin6.fa_assembly.RAST.CDS.1565_mRNA) or (bin6.fa_assembly.RAST.CDS.365 and bin6.fa_assembly.RAST.CDS.365_mRNA)

7. Acetyl-CoA:D-glucosamine-1-phosphate N-acetyltransferase, EC 2.3.1.157
   Acetyl-CoA + D-Glucosamine1-phosphate -> CoA + H+ + N-Acetyl-D-glucosamine1-phosphate  (cytosol)
   Genes: bin6.fa_assembly.RAST.CDS.2702 and bin6.fa_assembly.RAST.CDS.2702_mRNA

8. UTP:N-acetyl-alpha-D-glucosamine-1-phosphate uridylyltransferase, EC 2.7.7.23
   UTP + N-Acetyl-D-glucosamine1-phosphate -> PPi + UDP-N-acetylglucosamine  (cytosol)
   Genes: bin6.fa_assembly.RAST.CDS.2702 and bin6.fa_assembly.RAST.CDS.2702_mRNA

9. UDP-N-acetyl-D-glucosamine 2-epimerase, EC 3.2.1.183, 5.1.3.14
   H2O + UDP-N-acetylglucosamine -> UDP + N-Acetyl-D-mannosamine  (cytosol)
   Genes: bin6.fa_assembly.RAST.CDS.3047 and bin6.fa_assembly.RAST.CDS.3047_mRNA

10. UDP-N-acetyl-D-glucosamine 2-epimerase, EC 5.1.3.14
   UDP-N-acetylglucosamine <-> UDP-N-acetyl-D-mannosamine  (cytosol)
   Genes: bin6.fa_assembly.RAST.CDS.3047 and bin6.fa_assembly.RAST.CDS.3047_mRNA

11. Phosphoenolpyruvate:UDP-N-acetyl-D-glucosamine 1-carboxyvinyl-transferase, EC 2.5.1.7
   UDP-N-acetylglucosamine + Phosphoenolpyruvate -> Phosphate + UDP-N-acetylglucosamine enolpyruvate  (cytosol)
   Genes: bin6.fa_assembly.RAST.CDS.1062_mRNA and bin6.fa_assembly.RAST.CDS.2644_mRNA and bin6.fa_assembly.RAST.CDS.1062 and bin6.fa_assembly.RAST.CDS.2644 and bin6.fa_assembly.RAST.CDS.238_mRNA and bin6.fa_assembly.RAST.CDS.238

12. UDP-N-acetyl-D-glucosamine:NAD+ 6-oxidoreductase, EC 1.1.1.136
   H2O + 2 NAD + UDP-N-acetylglucosamine <-> 2 NADH + 3 H+ + UDP-N-acetyl-D-glucosaminouronate  (cytosol)
   Genes: bin6.fa_assembly.RAST.CDS.1733_mRNA and bin6.fa_assembly.RAST.CDS.1733